Phosphatidylethanolamine Biosynthesis PE(16:1(9Z)/22:5(4Z,7Z,10Z,13Z,16Z)) (SMP0087610, PW088629)

Organism: Rattus norvegicus
Category: Metabolite Pathway / Metabolic
Propagated by homology from PW016067

Description:
Phosphatidylethanolamines (PE) are a class of phospholipids that incorporate a phosphoric acid headgroup into a diacylglycerol backbone. They are the second most abundant phospholipid in eukaryotic cell membranes, and contrary to phosphatidylcholine, it is concentrated with phosphatidylserine in the cell membrane's inner leaflet. In the visualization, all enzymes that are dark green in colour are membrane-localized. The first pathway synthesizes phosphatidylethanolamine from ethanolamine via the Kennedy pathway. First, the cytosol-localized enzyme choline/ethanolamine kinase catalyzes the conversion of choline into phosphocholine. Second, choline-phosphate cytidylyltransferase, localized to the endoplasmic reticulum membrane, catalyzes the conversion of phosphocholine to CDP-choline. Last, choline/ethanolaminephosphotransferase catalyzes phosphatidylcholine biosynthesis from CDP-choline. It requires either magnesium or manganese ions as cofactors. Phosphatidylethanolamine is also synthesized from phosphatidylserine at the mitochondrial inner membrane by phosphatidylserine decarboxylase. Phosphatidylserine, itself, is synthesized using a base-exchange reaction with phosphatidylcholine. This reaction is catalyzed by phosphatidylserine synthase which is located in the endoplasmic reticulum membrane.

Reactions and transport:
1. L-Serine + PC(16:1(9Z)/22:5(4Z,7Z,10Z,13Z,16Z)) => Choline + PS(16:1(9Z)/22:5(4Z,7Z,10Z,13Z,16Z)); catalysed by Phosphatidylserine synthase 1 (Ptdss1); EC 2.7.8.-
2. Transport: PS(16:1(9Z)/22:5(4Z,7Z,10Z,13Z,16Z)) [Endoplasmic Reticulum Membrane] => PS(16:1(9Z)/22:5(4Z,7Z,10Z,13Z,16Z)) [Mitochondrial Inner Membrane]
3. PS(16:1(9Z)/22:5(4Z,7Z,10Z,13Z,16Z)) => PE(16:1(9Z)/22:5(4Z,7Z,10Z,13Z,16Z)) + Carbon dioxide; catalysed by Phosphatidylserine decarboxylase proenzyme, mitochondrial (Pisd)
4. Transport: PE(16:1(9Z)/22:5(4Z,7Z,10Z,13Z,16Z)) [Endoplasmic Reticulum Membrane] => PE(16:1(9Z)/22:5(4Z,7Z,10Z,13Z,16Z)) [Mitochondrial Inner Membrane]
5. Ethanolamine + Adenosine triphosphate => Adenosine diphosphate + Hydrogen Ion + O-Phosphoethanolamine; catalysed by Choline/ethanolamine kinase (Chka); EC 2.7.1.82
6. Cytidine triphosphate + O-Phosphoethanolamine => CDP-Ethanolamine + Pyrophosphate; catalysed by Ethanolamine-phosphate cytidylyltransferase (Pcyt2); EC 2.7.7.14
7. CDP-Ethanolamine + DG(16:1(9Z)/22:5(4Z,7Z,10Z,13Z,16Z)/0:0) => Cytidine monophosphate + PE(16:1(9Z)/22:5(4Z,7Z,10Z,13Z,16Z)); catalysed by Cholinephosphotransferase 1 (Chpt1)

Linked pathways:
Phosphatidylcholine Biosynthesis via PC(16:1(9Z)/22:5(4Z,7Z,10Z,13Z,16Z))

Proteins:
Phosphatidylserine decarboxylase proenzyme, mitochondrial (Pisd, D3ZAW2); Phosphatidylserine synthase 1 (Ptdss1, Q5PQL5); Ethanolamine-phosphate cytidylyltransferase (Pcyt2, O88637); Choline kinase alpha (Chka, Q01134); Cholinephosphotransferase 1 (Chpt1, Q66H21)

Metabolites:
Adenosine diphosphate; Adenosine triphosphate; CDP-Ethanolamine; Carbon dioxide; Choline; Cytidine monophosphate; Cytidine triphosphate; DG(16:1(9Z)/22:5(4Z,7Z,10Z,13Z,16Z)/0:0); Ethanolamine; Hydrogen Ion; L-Serine; O-Phosphoethanolamine; PC(16:1(9Z)/22:5(4Z,7Z,10Z,13Z,16Z)); PE(16:1(9Z)/22:5(4Z,7Z,10Z,13Z,16Z)); PS(16:1(9Z)/22:5(4Z,7Z,10Z,13Z,16Z)); Pyrophosphate

References:
PMID 15057822, PMID 15632090, PMID 22673903, PMID 15489334, PMID 6862014, PMID 2618245